Purine synthesis in Klebsiella pneumoniae 500 1420
Subsystem of AGORA2 Klebsiella pneumoniae 500 1420, a genome-scale metabolic model of Klebsiella pneumoniae 500 1420, version 2.01. It holds 13 reactions and 19 genes.
Reactions are grouped by the subsystem they have in other AGORA2 strains.

1. adenylsuccinate lyase, EC 4.3.2.2
   N6-(1,2-Dicarboxyethyl)-AMP <-> AMP + Fumarate  (cytoplasm)
   Genes: WP_004150804.1 or J052_RS15915 or WP_004150804.1 or J052_RS15915
   Rhea 16856; KEGG R01083; MetaNetX MNXR95493

2. adenylosuccinate lyase, EC 4.3.2.2
   (S)-2-[5-Amino-1-(5-phospho-D-ribosyl)imidazole-4-carboxamido]succinate <-> 5-Amino-1-(5-Phospho-D-ribosyl)imidazole-4-carboxamide + Fumarate  (cytoplasm)
   Genes: WP_004150804.1 or J052_RS15915 or WP_004150804.1 or J052_RS15915
   MetaNetX MNXR95494

3. Phosphoribosylaminoimidazolecarboxamide Formyltransferase, EC 2.1.2.3
   10-Formyltetrahydrofolate + 5-Amino-1-(5-Phospho-D-ribosyl)imidazole-4-carboxamide <-> 5-Formamido-1-(5-phospho-D-ribosyl)imidazole-4-carboxamide + 5,6,7,8-Tetrahydrofolate  (cytoplasm)
   Genes: J052_RS25320 and J052_RS25320
   Rhea 22195; KEGG R04560; MetaNetX MNXR95639

4. IMP Cyclohydrolase, EC 2.1.2.3, 3.5.4.10
   H2O + IMP <-> 5-Formamido-1-(5-phospho-D-ribosyl)imidazole-4-carboxamide  (cytoplasm)
   Genes: J052_RS25320 and J052_RS25320
   Rhea 18448; KEGG R01127; MetaNetX MNXR100783

5. Glutamine Phosphoribosyldiphosphate Amidotransferase, EC 2.4.2.14
   L-glutamine + H2O + 5-Phospho-alpha-D-ribose 1-diphosphate -> L-glutamate + Diphosphate + 5-Phospho-beta-D-ribosylamine  (cytoplasm)
   Genes: J052_RS07445 or WP_002913213.1 or J052_RS15210
   Rhea 14908; KEGG R01072; MetaNetX MNXR100287

6. phosphoribosylglycinamide synthetase, EC 6.3.4.13
   ATP + Glycine + 5-Phospho-beta-D-ribosylamine -> ADP + N1-(5-Phospho-D-ribosyl)glycinamide + H+ + phosphate  (cytoplasm)
   Genes: J052_RS25325 or WP_002884357.1
   MetaNetX MNXR69784

7. phosphoribosylglycinamide formyltransferase, irreversible, EC 2.1.2.2
   10-Formyltetrahydrofolate + N1-(5-Phospho-D-ribosyl)glycinamide -> N2-Formyl-N1-(5-phospho-D-ribosyl)glycinamide + H+ + 5,6,7,8-Tetrahydrofolate  (cytoplasm)
   Genes: WP_004152007.1 or J052_RS06795 or J052_RS06795 or WP_004152007.1
   MetaNetX MNXR2551

8. Phosphoribosylformylglycinamidine Synthase, EC 6.3.5.3
   ATP + N2-Formyl-N1-(5-phospho-D-ribosyl)glycinamide + L-glutamine + H2O -> ADP + 2-(Formamido)-N1-(5-phospho-D-ribosyl)acetamidine + L-glutamate + H+ + phosphate  (cytoplasm)
   Genes: J052_RS06525 and J052_RS06525 and unknown gene
   MetaNetX MNXR103165

9. phosphoribosylaminoimidazole synthase, EC 6.3.3.1
   ATP + 2-(Formamido)-N1-(5-phospho-D-ribosyl)acetamidine -> ADP + 5-amino-1-(5-phospho-D-ribosyl)imidazole + 2 H+ + phosphate  (cytoplasm)
   Genes: WP_002913836.1 or J052_RS06800 or WP_002913836.1 or J052_RS06800
   MetaNetX MNXR103157

10. Phosphoribosylaminoimidazole carboxylase, EC 4.1.1.21
   5-amino-1-(5-phospho-D-ribosyl)imidazole + ATP + Bicarbonate -> 5-amino-1-(5-phospho-D-ribosyl)imidazole-4-carboxylate + ADP + H+ + phosphate  (cytoplasm)
   Genes: J052_RS20175 and J052_RS20180
   MetaNetX MNXR79878

11. phosphoribosylaminoimidazolesuccinocarboxamide synthase, EC 6.3.2.6
   5-amino-1-(5-phospho-D-ribosyl)imidazole-4-carboxylate + L-aspartate + ATP -> (S)-2-[5-Amino-1-(5-phospho-D-ribosyl)imidazole-4-carboxamido]succinate + ADP + H+ + phosphate  (cytoplasm)
   Genes: J052_RS06875 or J052_RS06800 or WP_002913836.1
   MetaNetX MNXR103158

12. GAR transformylase-T, EC 2.1.2.-
   ATP + Formate + N1-(5-Phospho-D-ribosyl)glycinamide -> ADP + N2-Formyl-N1-(5-phospho-D-ribosyl)glycinamide + H+ + phosphate  (cytoplasm)
   Genes: J052_RS09355 or WP_002911418.1
   MetaNetX MNXR2552

13. Insosine Kinase, EC 2.7.1.73
   ATP + Inosine -> ADP + H+ + IMP  (cytoplasm)
   Genes: J052_RS20290
   Rhea 21143; KEGG R01131; MetaNetX MNXR100845

Genes: WP_004150804.1, J052_RS15915, J052_RS25320, J052_RS20175, J052_RS20180, WP_004152007.1, J052_RS06795, J052_RS09355, WP_002911418.1, J052_RS07445, WP_002913213.1, J052_RS15210, J052_RS20290, J052_RS25325, WP_002884357.1, WP_002913836.1, J052_RS06800, J052_RS06875, J052_RS06525